Cardiolipin Biosynthesis CL(i-15:0/i-17:0/i-17:0/20:0) (PW550136)

Organism: Mus musculus
Category: Metabolic
Propagated by homology from PW478037

Reactions among these elements
1. Dihydroxyacetone phosphate + NADH => Glycerol 3-phosphate + NAD; catalysed by Glycerol-3-phosphate dehydrogenase [NAD(+)], cytoplasmic (Gpd1)
2. Isopentadecanoyl-CoA + Glycerol 3-phosphate => Coenzyme A + LysoPA(i-15:0/0:0); catalysed by Glycerol-3-phosphate acyltransferase

Proteins
Glycerol-3-phosphate dehydrogenase [NAD(+)], cytoplasmic (Gpd1, P13707); Glycerol-3-phosphate dehydrogenase [NAD(+)], cytoplasmic (Gpd1, Q5DTS5); 1-Acyl-sn-glycerol-3-phosphate acyltransferase epsilon (Agpat5, Q9D1E8); 1-acyl-sn-glycerol-3-phosphate acyltransferase epsilon (Agpat5, Q8CGN6); Phosphatidate cytidylyltransferase 2 (Cds2, Q99L43); Phosphatidate cytidylyltransferase 2 (Cds2, Q6NSU1); CDP-diacylglycerol--glycerol-3-phosphate 3-phosphatidyltransferase, mitochondrial (Pgs1, Q8BHF7); CDP-diacylglycerol--glycerol-3-phosphate 3-phosphatidyltransferase, mitochondrial (Pgs1, Q8R4R7); Phosphatidylglycerophosphatase and protein-tyrosine phosphatase 1 (Ptpmt1, Q66GT5); Phosphatidylglycerophosphatase and protein-tyrosine phosphatase 1 (Ptpmt1, Q9D622); Glycerol-3-phosphate acyltransferase; Cardiolipin synthase

Genes in the diagram
Gpam, Crls1

Metabolites
CDP-DG(i-15:0/i-17:0); Coenzyme A; Cytidine monophosphate; Cytidine triphosphate; Dihydroxyacetone phosphate; Glycerol 3-phosphate; Hydrogen Ion; Isoheptadecanoyl-CoA; Isopentadecanoyl-CoA; LysoPA(i-15:0/0:0); NAD; NADH; PA(i-15:0/i-17:0); PG(16:0/16:0); Phosphate; Pyrophosphate; Water

Summary
Cardiolipin (CL) is an important component of the inner mitochondrial membrane where it constitutes about 20% of the total lipid composition. It is essential for the optimal function of numerous enzymes that are involved in mitochondrial energy metabolism (Wikipedia). Cardiolipin biosynthesis occurs mainly in the mitochondria, but there also exists an alternative synthesis route for CDP-diacylglycerol that takes place in the endoplasmic reticulum. This second route may supplement this pathway. All membrane-localized enzymes are coloured dark green in the image. First, dihydroxyacetone phosphate (or glycerone phosphate) from glycolysis is used by the cytosolic enzyme glycerol-3-phosphate dehydrogenase [NAD(+)] to synthesize sn-glycerol 3-phosphate. Second, the mitochondrial outer membrane enzyme glycerol-3-phosphate acyltransferase esterifies an acyl-group to the sn-1 position of sn-glycerol 3-phosphate to form 1-acyl-sn-glycerol 3-phosphate (lysophosphatidic acid or LPA). Third, the enzyme 1-acyl-sn-glycerol-3-phosphate acyltransferase converts LPA into phosphatidic acid (PA or 1,2-diacyl-sn-glycerol 3-phosphate) by esterifying an acyl-group to the sn-2 position of the glycerol backbone. PA is then transferred to the inner mitochondrial membrane to continue cardiolipin synthesis. Fourth, magnesium-dependent phosphatidate cytidylyltransferase catalyzes the conversion of PA into CDP-diacylglycerol. Fifth, CDP-diacylglycerol--glycerol-3-phosphate 3-phosphatidyltransferase synthesizes phosphatidylglycerophosphate (PGP). Sixth, phosphatidylglycerophosphatase and protein-tyrosine phosphatase dephosphorylates PGP to form phosphatidylglycerol (PG). Last, cardiolipin synthase catalyzes the synthesis of cardiolipin by transferring a phosphatidyl group from a second CDP-diacylglycerol to PG. It requires a divalent metal cation cofactor.